Choline/ethanolaminephosphotransferase (Choline/ethanolaminephosphotransferase 1, CEPT1, UniProt Q9Y6K0) (part 4 of 9)

Organism: Homo sapiens

Reactions catalysed:
CDP-ethanolamine + DG(18:4(6Z,9Z,12Z,15Z)/16:0/0:0) => Cytidine monophosphate + PE(18:4(6Z,9Z,12Z,15Z)/16:0)
CDP-Choline + DG(18:4(6Z,9Z,12Z,15Z)/16:0/0:0) => Cytidine monophosphate + Hydrogen Ion + PC(18:4(6Z,9Z,12Z,15Z)/16:0)
CDP-ethanolamine + DG(18:4(6Z,9Z,12Z,15Z)/16:1(9Z)/0:0) => Cytidine monophosphate + PE(18:4(6Z,9Z,12Z,15Z)/16:1(9Z))
CDP-Choline + DG(18:4(6Z,9Z,12Z,15Z)/16:1(9Z)/0:0) => Cytidine monophosphate + Hydrogen Ion + PC(18:4(6Z,9Z,12Z,15Z)/16:1(9Z))
CDP-ethanolamine + DG(18:4(6Z,9Z,12Z,15Z)/18:0/0:0) => Cytidine monophosphate + PE(18:4(6Z,9Z,12Z,15Z)/18:0)
CDP-Choline + DG(18:4(6Z,9Z,12Z,15Z)/18:0/0:0) => Cytidine monophosphate + Hydrogen Ion + PC(18:4(6Z,9Z,12Z,15Z)/18:0)
CDP-ethanolamine + DG(18:4(6Z,9Z,12Z,15Z)/18:1(11Z)/0:0) => Cytidine monophosphate + PE(18:4(6Z,9Z,12Z,15Z)/18:1(11Z))
CDP-Choline + DG(18:4(6Z,9Z,12Z,15Z)/18:1(11Z)/0:0) => Cytidine monophosphate + Hydrogen Ion + PC(18:4(6Z,9Z,12Z,15Z)/18:1(11Z))
CDP-ethanolamine + DG(18:4(6Z,9Z,12Z,15Z)/18:1(9Z)/0:0) => Cytidine monophosphate + PE(18:4(6Z,9Z,12Z,15Z)/18:1(9Z))
CDP-Choline + DG(18:4(6Z,9Z,12Z,15Z)/18:1(9Z)/0:0) => Cytidine monophosphate + Hydrogen Ion + PC(18:4(6Z,9Z,12Z,15Z)/18:1(9Z))
CDP-ethanolamine + DG(18:4(6Z,9Z,12Z,15Z)/18:2(9Z,12Z)/0:0) => Cytidine monophosphate + PE(18:4(6Z,9Z,12Z,15Z)/18:2(9Z,12Z))
CDP-Choline + DG(18:4(6Z,9Z,12Z,15Z)/18:2(9Z,12Z)/0:0) => Cytidine monophosphate + Hydrogen Ion + PC(18:4(6Z,9Z,12Z,15Z)/18:2(9Z,12Z))
CDP-ethanolamine + DG(18:4(6Z,9Z,12Z,15Z)/18:3(6Z,9Z,12Z)/0:0) => Cytidine monophosphate + PE(18:4(6Z,9Z,12Z,15Z)/18:3(6Z,9Z,12Z))
CDP-Choline + DG(18:4(6Z,9Z,12Z,15Z)/18:3(6Z,9Z,12Z)/0:0) => Cytidine monophosphate + Hydrogen Ion + PC(18:4(6Z,9Z,12Z,15Z)/18:3(6Z,9Z,12Z))
CDP-ethanolamine + DG(18:4(6Z,9Z,12Z,15Z)/18:3(9Z,12Z,15Z)/0:0) => Cytidine monophosphate + PE(18:4(6Z,9Z,12Z,15Z)/18:3(9Z,12Z,15Z))
CDP-Choline + DG(18:4(6Z,9Z,12Z,15Z)/18:3(9Z,12Z,15Z)/0:0) => Cytidine monophosphate + Hydrogen Ion + PC(18:4(6Z,9Z,12Z,15Z)/18:3(9Z,12Z,15Z))
CDP-ethanolamine + DG(18:4(6Z,9Z,12Z,15Z)/18:4(6Z,9Z,12Z,15Z)/0:0) => Cytidine monophosphate + PE(18:4(6Z,9Z,12Z,15Z)/18:4(6Z,9Z,12Z,15Z))
CDP-Choline + DG(18:4(6Z,9Z,12Z,15Z)/18:4(6Z,9Z,12Z,15Z)/0:0) => Cytidine monophosphate + Hydrogen Ion + PC(18:4(6Z,9Z,12Z,15Z)/18:4(6Z,9Z,12Z,15Z))
CDP-ethanolamine + DG(18:4(6Z,9Z,12Z,15Z)/20:0/0:0) => Cytidine monophosphate + PE(18:4(6Z,9Z,12Z,15Z)/20:0)
CDP-Choline + DG(18:4(6Z,9Z,12Z,15Z)/20:0/0:0) => Cytidine monophosphate + Hydrogen Ion + PC(18:4(6Z,9Z,12Z,15Z)/20:0)
CDP-ethanolamine + DG(18:4(6Z,9Z,12Z,15Z)/20:1(11Z)/0:0) => Cytidine monophosphate + PE(18:4(6Z,9Z,12Z,15Z)/20:1(11Z))
CDP-Choline + DG(18:4(6Z,9Z,12Z,15Z)/20:1(11Z)/0:0) => Cytidine monophosphate + Hydrogen Ion + PC(18:4(6Z,9Z,12Z,15Z)/20:1(11Z))
CDP-ethanolamine + DG(18:4(6Z,9Z,12Z,15Z)/20:2(11Z,14Z)/0:0) => Cytidine monophosphate + PE(18:4(6Z,9Z,12Z,15Z)/20:2(11Z,14Z))
CDP-Choline + DG(18:4(6Z,9Z,12Z,15Z)/20:2(11Z,14Z)/0:0) => Cytidine monophosphate + Hydrogen Ion + PC(18:4(6Z,9Z,12Z,15Z)/20:2(11Z,14Z))
CDP-ethanolamine + DG(18:4(6Z,9Z,12Z,15Z)/20:3(5Z,8Z,11Z)/0:0) => Cytidine monophosphate + PE(18:4(6Z,9Z,12Z,15Z)/20:3(5Z,8Z,11Z))
CDP-Choline + DG(18:4(6Z,9Z,12Z,15Z)/20:3(5Z,8Z,11Z)/0:0) => Cytidine monophosphate + Hydrogen Ion + PC(18:4(6Z,9Z,12Z,15Z)/20:3(5Z,8Z,11Z))
CDP-ethanolamine + DG(18:4(6Z,9Z,12Z,15Z)/20:3(8Z,11Z,14Z)/0:0) => Cytidine monophosphate + PE(18:4(6Z,9Z,12Z,15Z)/20:3(8Z,11Z,14Z))
CDP-Choline + DG(18:4(6Z,9Z,12Z,15Z)/20:3(8Z,11Z,14Z)/0:0) => Cytidine monophosphate + Hydrogen Ion + PC(18:4(6Z,9Z,12Z,15Z)/20:3(8Z,11Z,14Z))
CDP-ethanolamine + DG(18:4(6Z,9Z,12Z,15Z)/20:4(5Z,8Z,11Z,14Z)/0:0) => Cytidine monophosphate + PE(18:4(6Z,9Z,12Z,15Z)/20:4(5Z,8Z,11Z,14Z))
CDP-Choline + DG(18:4(6Z,9Z,12Z,15Z)/20:4(5Z,8Z,11Z,14Z)/0:0) => Cytidine monophosphate + Hydrogen Ion + PC(18:4(6Z,9Z,12Z,15Z)/20:4(5Z,8Z,11Z,14Z))
CDP-ethanolamine + DG(18:4(6Z,9Z,12Z,15Z)/20:4(8Z,11Z,14Z,17Z)/0:0) => Cytidine monophosphate + PE(18:4(6Z,9Z,12Z,15Z)/20:4(8Z,11Z,14Z,17Z))
CDP-Choline + DG(18:4(6Z,9Z,12Z,15Z)/20:4(8Z,11Z,14Z,17Z)/0:0) => Cytidine monophosphate + Hydrogen Ion + PC(18:4(6Z,9Z,12Z,15Z)/20:4(8Z,11Z,14Z,17Z))
CDP-ethanolamine + DG(18:4(6Z,9Z,12Z,15Z)/20:5(5Z,8Z,11Z,14Z,17Z)/0:0) => Cytidine monophosphate + PE(18:4(6Z,9Z,12Z,15Z)/20:5(5Z,8Z,11Z,14Z,17Z))
CDP-Choline + DG(18:4(6Z,9Z,12Z,15Z)/20:5(5Z,8Z,11Z,14Z,17Z)/0:0) => Cytidine monophosphate + Hydrogen Ion + PC(18:4(6Z,9Z,12Z,15Z)/20:5(5Z,8Z,11Z,14Z,17Z))
CDP-ethanolamine + DG(18:4(6Z,9Z,12Z,15Z)/22:0/0:0) => Cytidine monophosphate + PE(18:4(6Z,9Z,12Z,15Z)/22:0)
CDP-Choline + DG(18:4(6Z,9Z,12Z,15Z)/22:0/0:0) => Cytidine monophosphate + Hydrogen Ion + PC(18:4(6Z,9Z,12Z,15Z)/22:0)
CDP-ethanolamine + DG(18:4(6Z,9Z,12Z,15Z)/22:1(13Z)/0:0) => Cytidine monophosphate + PE(18:4(6Z,9Z,12Z,15Z)/22:1(13Z))
CDP-Choline + DG(18:4(6Z,9Z,12Z,15Z)/22:1(13Z)/0:0) => Cytidine monophosphate + Hydrogen Ion + PC(18:4(6Z,9Z,12Z,15Z)/22:1(13Z))
CDP-ethanolamine + DG(18:4(6Z,9Z,12Z,15Z)/22:2(13Z,16Z)/0:0) => Cytidine monophosphate + PE(18:4(6Z,9Z,12Z,15Z)/22:2(13Z,16Z))
CDP-Choline + DG(18:4(6Z,9Z,12Z,15Z)/22:2(13Z,16Z)/0:0) => Cytidine monophosphate + Hydrogen Ion + PC(18:4(6Z,9Z,12Z,15Z)/22:2(13Z,16Z))
CDP-ethanolamine + DG(18:4(6Z,9Z,12Z,15Z)/22:4(7Z,10Z,13Z,16Z)/0:0) => Cytidine monophosphate + PE(18:4(6Z,9Z,12Z,15Z)/22:4(7Z,10Z,13Z,16Z))
CDP-Choline + DG(18:4(6Z,9Z,12Z,15Z)/22:4(7Z,10Z,13Z,16Z)/0:0) => Cytidine monophosphate + Hydrogen Ion + PC(18:4(6Z,9Z,12Z,15Z)/22:4(7Z,10Z,13Z,16Z))
CDP-ethanolamine + DG(18:4(6Z,9Z,12Z,15Z)/22:5(4Z,7Z,10Z,13Z,16Z)/0:0) => Cytidine monophosphate + PE(18:4(6Z,9Z,12Z,15Z)/22:5(4Z,7Z,10Z,13Z,16Z))
CDP-Choline + DG(18:4(6Z,9Z,12Z,15Z)/22:5(4Z,7Z,10Z,13Z,16Z)/0:0) => Cytidine monophosphate + Hydrogen Ion + PC(18:4(6Z,9Z,12Z,15Z)/22:5(4Z,7Z,10Z,13Z,16Z))
CDP-ethanolamine + DG(18:4(6Z,9Z,12Z,15Z)/22:5(7Z,10Z,13Z,16Z,19Z)/0:0) => Cytidine monophosphate + PE(18:4(6Z,9Z,12Z,15Z)/22:5(7Z,10Z,13Z,16Z,19Z))
CDP-Choline + DG(18:4(6Z,9Z,12Z,15Z)/22:5(7Z,10Z,13Z,16Z,19Z)/0:0) => Cytidine monophosphate + Hydrogen Ion + PC(18:4(6Z,9Z,12Z,15Z)/22:5(7Z,10Z,13Z,16Z,19Z))
CDP-ethanolamine + DG(18:4(6Z,9Z,12Z,15Z)/22:6(4Z,7Z,10Z,13Z,16Z,19Z)/0:0) => Cytidine monophosphate + PE(18:4(6Z,9Z,12Z,15Z)/22:6(4Z,7Z,10Z,13Z,16Z,19Z))
CDP-Choline + DG(18:4(6Z,9Z,12Z,15Z)/22:6(4Z,7Z,10Z,13Z,16Z,19Z)/0:0) => Cytidine monophosphate + Hydrogen Ion + PC(18:4(6Z,9Z,12Z,15Z)/22:6(4Z,7Z,10Z,13Z,16Z,19Z))
CDP-ethanolamine + DG(18:4(6Z,9Z,12Z,15Z)/24:0/0:0) => Cytidine monophosphate + PE(18:4(6Z,9Z,12Z,15Z)/24:0)
CDP-Choline + DG(18:4(6Z,9Z,12Z,15Z)/24:0/0:0) => Cytidine monophosphate + Hydrogen Ion + PC(18:4(6Z,9Z,12Z,15Z)/24:0)
CDP-ethanolamine + DG(18:4(6Z,9Z,12Z,15Z)/24:1(15Z)/0:0) => Cytidine monophosphate + PE(18:4(6Z,9Z,12Z,15Z)/24:1(15Z))
CDP-Choline + DG(18:4(6Z,9Z,12Z,15Z)/24:1(15Z)/0:0) => Cytidine monophosphate + Hydrogen Ion + PC(18:4(6Z,9Z,12Z,15Z)/24:1(15Z))
CDP-ethanolamine + DG(20:0/14:0/0:0) => Cytidine monophosphate + PE(20:0/14:0)
CDP-Choline + DG(20:0/14:0/0:0) => Cytidine monophosphate + Hydrogen Ion + PC(20:0/14:0)
CDP-ethanolamine + DG(20:0/14:1(9Z)/0:0) => Cytidine monophosphate + PE(20:0/14:1(9Z))
CDP-Choline + DG(20:0/14:1(9Z)/0:0) => Cytidine monophosphate + Hydrogen Ion + PC(20:0/14:1(9Z))
CDP-ethanolamine + DG(20:0/15:0/0:0) => Cytidine monophosphate + PE(20:0/15:0)
CDP-Choline + DG(20:0/15:0/0:0) => Cytidine monophosphate + Hydrogen Ion + PC(20:0/15:0)
CDP-ethanolamine + DG(20:0/16:0/0:0) => Cytidine monophosphate + PE(20:0/16:0)
CDP-Choline + DG(20:0/16:0/0:0) => Cytidine monophosphate + Hydrogen Ion + PC(20:0/16:0)
CDP-ethanolamine + DG(20:0/16:1(9Z)/0:0) => Cytidine monophosphate + PE(20:0/16:1(9Z))
CDP-Choline + DG(20:0/16:1(9Z)/0:0) => Cytidine monophosphate + Hydrogen Ion + PC(20:0/16:1(9Z))
CDP-ethanolamine + DG(20:0/18:0/0:0) => Cytidine monophosphate + PE(20:0/18:0)
CDP-Choline + DG(20:0/18:0/0:0) => Cytidine monophosphate + Hydrogen Ion + PC(20:0/18:0)
CDP-ethanolamine + DG(20:0/18:1(11Z)/0:0) => Cytidine monophosphate + PE(20:0/18:1(11Z))
CDP-Choline + DG(20:0/18:1(11Z)/0:0) => Cytidine monophosphate + Hydrogen Ion + PC(20:0/18:1(11Z))
CDP-ethanolamine + DG(20:0/18:1(9Z)/0:0) => Cytidine monophosphate + PE(20:0/18:1(9Z))
CDP-Choline + DG(20:0/18:1(9Z)/0:0) => Cytidine monophosphate + Hydrogen Ion + PC(20:0/18:1(9Z))
CDP-ethanolamine + DG(20:0/18:2(9Z,12Z)/0:0) => Cytidine monophosphate + PE(20:0/18:2(9Z,12Z))
CDP-Choline + DG(20:0/18:2(9Z,12Z)/0:0) => Cytidine monophosphate + Hydrogen Ion + PC(20:0/18:2(9Z,12Z))
CDP-ethanolamine + DG(20:0/18:3(6Z,9Z,12Z)/0:0) => Cytidine monophosphate + PE(20:0/18:3(6Z,9Z,12Z))
CDP-Choline + DG(20:0/18:3(6Z,9Z,12Z)/0:0) => Cytidine monophosphate + Hydrogen Ion + PC(20:0/18:3(6Z,9Z,12Z))
CDP-ethanolamine + DG(20:0/18:3(9Z,12Z,15Z)/0:0) => Cytidine monophosphate + PE(20:0/18:3(9Z,12Z,15Z))
CDP-Choline + DG(20:0/18:3(9Z,12Z,15Z)/0:0) => Cytidine monophosphate + Hydrogen Ion + PC(20:0/18:3(9Z,12Z,15Z))
CDP-ethanolamine + DG(20:0/18:4(6Z,9Z,12Z,15Z)/0:0) => Cytidine monophosphate + PE(20:0/18:4(6Z,9Z,12Z,15Z))
CDP-Choline + DG(20:0/18:4(6Z,9Z,12Z,15Z)/0:0) => Cytidine monophosphate + Hydrogen Ion + PC(20:0/18:4(6Z,9Z,12Z,15Z))
CDP-ethanolamine + DG(20:0/20:0/0:0) => Cytidine monophosphate + PE(20:0/20:0)
CDP-Choline + DG(20:0/20:0/0:0) => Cytidine monophosphate + Hydrogen Ion + PC(20:0/20:0)
CDP-ethanolamine + DG(20:0/20:1(11Z)/0:0) => Cytidine monophosphate + PE(20:0/20:1(11Z))
CDP-Choline + DG(20:0/20:1(11Z)/0:0) => Cytidine monophosphate + Hydrogen Ion + PC(20:0/20:1(11Z))
CDP-ethanolamine + DG(20:0/20:2(11Z,14Z)/0:0) => Cytidine monophosphate + PE(20:0/20:2(11Z,14Z))
CDP-Choline + DG(20:0/20:2(11Z,14Z)/0:0) => Cytidine monophosphate + Hydrogen Ion + PC(20:0/20:2(11Z,14Z))
CDP-ethanolamine + DG(20:0/20:3(5Z,8Z,11Z)/0:0) => Cytidine monophosphate + PE(20:0/20:3(5Z,8Z,11Z))
CDP-Choline + DG(20:0/20:3(5Z,8Z,11Z)/0:0) => Cytidine monophosphate + Hydrogen Ion + PC(20:0/20:3(5Z,8Z,11Z))
CDP-ethanolamine + DG(20:0/20:3(8Z,11Z,14Z)/0:0) => Cytidine monophosphate + PE(20:0/20:3(8Z,11Z,14Z))
CDP-Choline + DG(20:0/20:3(8Z,11Z,14Z)/0:0) => Cytidine monophosphate + Hydrogen Ion + PC(20:0/20:3(8Z,11Z,14Z))
CDP-ethanolamine + DG(20:0/20:4(5Z,8Z,11Z,14Z)/0:0) => Cytidine monophosphate + PE(20:0/20:4(5Z,8Z,11Z,14Z))
CDP-Choline + DG(20:0/20:4(5Z,8Z,11Z,14Z)/0:0) => Cytidine monophosphate + Hydrogen Ion + PC(20:0/20:4(5Z,8Z,11Z,14Z))
CDP-ethanolamine + DG(20:0/20:4(8Z,11Z,14Z,17Z)/0:0) => Cytidine monophosphate + PE(20:0/20:4(8Z,11Z,14Z,17Z))
CDP-Choline + DG(20:0/20:4(8Z,11Z,14Z,17Z)/0:0) => Cytidine monophosphate + Hydrogen Ion + PC(20:0/20:4(8Z,11Z,14Z,17Z))
CDP-ethanolamine + DG(20:0/20:5(5Z,8Z,11Z,14Z,17Z)/0:0) => Cytidine monophosphate + PE(20:0/20:5(5Z,8Z,11Z,14Z,17Z))
CDP-Choline + DG(20:0/20:5(5Z,8Z,11Z,14Z,17Z)/0:0) => Cytidine monophosphate + Hydrogen Ion + PC(20:0/20:5(5Z,8Z,11Z,14Z,17Z))
CDP-ethanolamine + DG(20:0/22:0/0:0) => Cytidine monophosphate + PE(20:0/22:0)
CDP-Choline + DG(20:0/22:0/0:0) => Cytidine monophosphate + Hydrogen Ion + PC(20:0/22:0)
CDP-ethanolamine + DG(20:0/22:1(13Z)/0:0) => Cytidine monophosphate + PE(20:0/22:1(13Z))
CDP-Choline + DG(20:0/22:1(13Z)/0:0) => Cytidine monophosphate + Hydrogen Ion + PC(20:0/22:1(13Z))
CDP-ethanolamine + DG(20:0/22:2(13Z,16Z)/0:0) => Cytidine monophosphate + PE(20:0/22:2(13Z,16Z))
CDP-Choline + DG(20:0/22:2(13Z,16Z)/0:0) => Cytidine monophosphate + Hydrogen Ion + PC(20:0/22:2(13Z,16Z))
CDP-ethanolamine + DG(20:0/22:4(7Z,10Z,13Z,16Z)/0:0) => Cytidine monophosphate + PE(20:0/22:4(7Z,10Z,13Z,16Z))
CDP-Choline + DG(20:0/22:4(7Z,10Z,13Z,16Z)/0:0) => Cytidine monophosphate + Hydrogen Ion + PC(20:0/22:4(7Z,10Z,13Z,16Z))
CDP-ethanolamine + DG(20:0/22:5(4Z,7Z,10Z,13Z,16Z)/0:0) => Cytidine monophosphate + PE(20:0/22:5(4Z,7Z,10Z,13Z,16Z))
CDP-Choline + DG(20:0/22:5(4Z,7Z,10Z,13Z,16Z)/0:0) => Cytidine monophosphate + Hydrogen Ion + PC(20:0/22:5(4Z,7Z,10Z,13Z,16Z))
CDP-ethanolamine + DG(20:0/22:5(7Z,10Z,13Z,16Z,19Z)/0:0) => Cytidine monophosphate + PE(20:0/22:5(7Z,10Z,13Z,16Z,19Z))
CDP-Choline + DG(20:0/22:5(7Z,10Z,13Z,16Z,19Z)/0:0) => Cytidine monophosphate + Hydrogen Ion + PC(20:0/22:5(7Z,10Z,13Z,16Z,19Z))
CDP-ethanolamine + DG(20:0/22:6(4Z,7Z,10Z,13Z,16Z,19Z)/0:0) => Cytidine monophosphate + PE(20:0/22:6(4Z,7Z,10Z,13Z,16Z,19Z))
CDP-Choline + DG(20:0/22:6(4Z,7Z,10Z,13Z,16Z,19Z)/0:0) => Cytidine monophosphate + Hydrogen Ion + PC(20:0/22:6(4Z,7Z,10Z,13Z,16Z,19Z))
CDP-ethanolamine + DG(20:0/24:0/0:0) => Cytidine monophosphate + PE(20:0/24:0)
CDP-Choline + DG(20:0/24:0/0:0) => Cytidine monophosphate + Hydrogen Ion + PC(20:0/24:0)
CDP-ethanolamine + DG(20:0/24:1(15Z)/0:0) => Cytidine monophosphate + PE(20:0/24:1(15Z))
CDP-Choline + DG(20:0/24:1(15Z)/0:0) => Cytidine monophosphate + Hydrogen Ion + PC(20:0/24:1(15Z))
CDP-ethanolamine + DG(20:1(11Z)/14:0/0:0) => Cytidine monophosphate + PE(20:1(11Z)/14:0)
CDP-Choline + DG(20:1(11Z)/14:0/0:0) => Cytidine monophosphate + Hydrogen Ion + PC(20:1(11Z)/14:0)
CDP-ethanolamine + DG(20:1(11Z)/14:1(9Z)/0:0) => Cytidine monophosphate + PE(20:1(11Z)/14:1(9Z))
CDP-Choline + DG(20:1(11Z)/14:1(9Z)/0:0) => Cytidine monophosphate + Hydrogen Ion + PC(20:1(11Z)/14:1(9Z))
CDP-ethanolamine + DG(20:1(11Z)/15:0/0:0) => Cytidine monophosphate + PE(20:1(11Z)/15:0)
CDP-Choline + DG(20:1(11Z)/15:0/0:0) => Cytidine monophosphate + Hydrogen Ion + PC(20:1(11Z)/15:0)
CDP-ethanolamine + DG(20:1(11Z)/16:0/0:0) => Cytidine monophosphate + PE(20:1(11Z)/16:0)
CDP-Choline + DG(20:1(11Z)/16:0/0:0) => Cytidine monophosphate + Hydrogen Ion + PC(20:1(11Z)/16:0)
CDP-ethanolamine + DG(20:1(11Z)/16:1(9Z)/0:0) => Cytidine monophosphate + PE(20:1(11Z)/16:1(9Z))
CDP-Choline + DG(20:1(11Z)/16:1(9Z)/0:0) => Cytidine monophosphate + Hydrogen Ion + PC(20:1(11Z)/16:1(9Z))
CDP-ethanolamine + DG(20:1(11Z)/18:0/0:0) => Cytidine monophosphate + PE(20:1(11Z)/18:0)
CDP-Choline + DG(20:1(11Z)/18:0/0:0) => Cytidine monophosphate + Hydrogen Ion + PC(20:1(11Z)/18:0)
CDP-ethanolamine + DG(20:1(11Z)/18:1(11Z)/0:0) => Cytidine monophosphate + PE(20:1(11Z)/18:1(11Z))
CDP-Choline + DG(20:1(11Z)/18:1(11Z)/0:0) => Cytidine monophosphate + Hydrogen Ion + PC(20:1(11Z)/18:1(11Z))
CDP-ethanolamine + DG(20:1(11Z)/18:1(9Z)/0:0) => Cytidine monophosphate + PE(20:1(11Z)/18:1(9Z))
CDP-Choline + DG(20:1(11Z)/18:1(9Z)/0:0) => Cytidine monophosphate + Hydrogen Ion + PC(20:1(11Z)/18:1(9Z))
CDP-ethanolamine + DG(20:1(11Z)/18:2(9Z,12Z)/0:0) => Cytidine monophosphate + PE(20:1(11Z)/18:2(9Z,12Z))
CDP-Choline + DG(20:1(11Z)/18:2(9Z,12Z)/0:0) => Cytidine monophosphate + Hydrogen Ion + PC(20:1(11Z)/18:2(9Z,12Z))
CDP-ethanolamine + DG(20:1(11Z)/18:3(6Z,9Z,12Z)/0:0) => Cytidine monophosphate + PE(20:1(11Z)/18:3(6Z,9Z,12Z))
CDP-Choline + DG(20:1(11Z)/18:3(6Z,9Z,12Z)/0:0) => Cytidine monophosphate + Hydrogen Ion + PC(20:1(11Z)/18:3(6Z,9Z,12Z))
CDP-ethanolamine + DG(20:1(11Z)/18:3(9Z,12Z,15Z)/0:0) => Cytidine monophosphate + PE(20:1(11Z)/18:3(9Z,12Z,15Z))
CDP-Choline + DG(20:1(11Z)/18:3(9Z,12Z,15Z)/0:0) => Cytidine monophosphate + Hydrogen Ion + PC(20:1(11Z)/18:3(9Z,12Z,15Z))
CDP-ethanolamine + DG(20:1(11Z)/18:4(6Z,9Z,12Z,15Z)/0:0) => Cytidine monophosphate + PE(20:1(11Z)/18:4(6Z,9Z,12Z,15Z))
CDP-Choline + DG(20:1(11Z)/18:4(6Z,9Z,12Z,15Z)/0:0) => Cytidine monophosphate + Hydrogen Ion + PC(20:1(11Z)/18:4(6Z,9Z,12Z,15Z))
CDP-ethanolamine + DG(20:1(11Z)/20:0/0:0) => Cytidine monophosphate + PE(20:1(11Z)/20:0)
CDP-Choline + DG(20:1(11Z)/20:0/0:0) => Cytidine monophosphate + Hydrogen Ion + PC(20:1(11Z)/20:0)
CDP-ethanolamine + DG(20:1(11Z)/20:1(11Z)/0:0) => Cytidine monophosphate + PE(20:1(11Z)/20:1(11Z))
CDP-Choline + DG(20:1(11Z)/20:1(11Z)/0:0) => Cytidine monophosphate + Hydrogen Ion + PC(20:1(11Z)/20:1(11Z))
CDP-ethanolamine + DG(20:1(11Z)/20:2(11Z,14Z)/0:0) => Cytidine monophosphate + PE(20:1(11Z)/20:2(11Z,14Z))
CDP-Choline + DG(20:1(11Z)/20:2(11Z,14Z)/0:0) => Cytidine monophosphate + Hydrogen Ion + PC(20:1(11Z)/20:2(11Z,14Z))
CDP-ethanolamine + DG(20:1(11Z)/20:3(5Z,8Z,11Z)/0:0) => Cytidine monophosphate + PE(20:1(11Z)/20:3(5Z,8Z,11Z))
CDP-Choline + DG(20:1(11Z)/20:3(5Z,8Z,11Z)/0:0) => Cytidine monophosphate + Hydrogen Ion + PC(20:1(11Z)/20:3(5Z,8Z,11Z))
CDP-ethanolamine + DG(20:1(11Z)/20:3(8Z,11Z,14Z)/0:0) => Cytidine monophosphate + PE(20:1(11Z)/20:3(8Z,11Z,14Z))
CDP-Choline + DG(20:1(11Z)/20:3(8Z,11Z,14Z)/0:0) => Cytidine monophosphate + Hydrogen Ion + PC(20:1(11Z)/20:3(8Z,11Z,14Z))
CDP-ethanolamine + DG(20:1(11Z)/20:4(5Z,8Z,11Z,14Z)/0:0) => Cytidine monophosphate + PE(20:1(11Z)/20:4(5Z,8Z,11Z,14Z))
CDP-Choline + DG(20:1(11Z)/20:4(5Z,8Z,11Z,14Z)/0:0) => Cytidine monophosphate + Hydrogen Ion + PC(20:1(11Z)/20:4(5Z,8Z,11Z,14Z))
CDP-ethanolamine + DG(20:1(11Z)/20:4(8Z,11Z,14Z,17Z)/0:0) => Cytidine monophosphate + PE(20:1(11Z)/20:4(8Z,11Z,14Z,17Z))
CDP-Choline + DG(20:1(11Z)/20:4(8Z,11Z,14Z,17Z)/0:0) => Cytidine monophosphate + Hydrogen Ion + PC(20:1(11Z)/20:4(8Z,11Z,14Z,17Z))
CDP-ethanolamine + DG(20:1(11Z)/20:5(5Z,8Z,11Z,14Z,17Z)/0:0) => Cytidine monophosphate + PE(20:1(11Z)/20:5(5Z,8Z,11Z,14Z,17Z))
CDP-Choline + DG(20:1(11Z)/20:5(5Z,8Z,11Z,14Z,17Z)/0:0) => Cytidine monophosphate + Hydrogen Ion + PC(20:1(11Z)/20:5(5Z,8Z,11Z,14Z,17Z))
CDP-ethanolamine + DG(20:1(11Z)/22:0/0:0) => Cytidine monophosphate + PE(20:1(11Z)/22:0)
CDP-Choline + DG(20:1(11Z)/22:0/0:0) => Cytidine monophosphate + Hydrogen Ion + PC(20:1(11Z)/22:0)
CDP-ethanolamine + DG(20:1(11Z)/22:1(13Z)/0:0) => Cytidine monophosphate + PE(20:1(11Z)/22:1(13Z))
CDP-Choline + DG(20:1(11Z)/22:1(13Z)/0:0) => Cytidine monophosphate + Hydrogen Ion + PC(20:1(11Z)/22:1(13Z))
CDP-ethanolamine + DG(20:1(11Z)/22:2(13Z,16Z)/0:0) => Cytidine monophosphate + PE(20:1(11Z)/22:2(13Z,16Z))
CDP-Choline + DG(20:1(11Z)/22:2(13Z,16Z)/0:0) => Cytidine monophosphate + Hydrogen Ion + PC(20:1(11Z)/22:2(13Z,16Z))
CDP-ethanolamine + DG(20:1(11Z)/22:4(7Z,10Z,13Z,16Z)/0:0) => Cytidine monophosphate + PE(20:1(11Z)/22:4(7Z,10Z,13Z,16Z))
CDP-Choline + DG(20:1(11Z)/22:4(7Z,10Z,13Z,16Z)/0:0) => Cytidine monophosphate + Hydrogen Ion + PC(20:1(11Z)/22:4(7Z,10Z,13Z,16Z))
CDP-ethanolamine + DG(20:1(11Z)/22:5(4Z,7Z,10Z,13Z,16Z)/0:0) => Cytidine monophosphate + PE(20:1(11Z)/22:5(4Z,7Z,10Z,13Z,16Z))
CDP-Choline + DG(20:1(11Z)/22:5(4Z,7Z,10Z,13Z,16Z)/0:0) => Cytidine monophosphate + Hydrogen Ion + PC(20:1(11Z)/22:5(4Z,7Z,10Z,13Z,16Z))
CDP-ethanolamine + DG(20:1(11Z)/22:5(7Z,10Z,13Z,16Z,19Z)/0:0) => Cytidine monophosphate + PE(20:1(11Z)/22:5(7Z,10Z,13Z,16Z,19Z))
CDP-Choline + DG(20:1(11Z)/22:5(7Z,10Z,13Z,16Z,19Z)/0:0) => Cytidine monophosphate + Hydrogen Ion + PC(20:1(11Z)/22:5(7Z,10Z,13Z,16Z,19Z))
CDP-ethanolamine + DG(20:1(11Z)/22:6(4Z,7Z,10Z,13Z,16Z,19Z)/0:0) => Cytidine monophosphate + PE(20:1(11Z)/22:6(4Z,7Z,10Z,13Z,16Z,19Z))
CDP-Choline + DG(20:1(11Z)/22:6(4Z,7Z,10Z,13Z,16Z,19Z)/0:0) => Cytidine monophosphate + Hydrogen Ion + PC(20:1(11Z)/22:6(4Z,7Z,10Z,13Z,16Z,19Z))
CDP-ethanolamine + DG(20:1(11Z)/24:0/0:0) => Cytidine monophosphate + PE(20:1(11Z)/24:0)
CDP-Choline + DG(20:1(11Z)/24:0/0:0) => Cytidine monophosphate + Hydrogen Ion + PC(20:1(11Z)/24:0)
CDP-ethanolamine + DG(20:1(11Z)/24:1(15Z)/0:0) => Cytidine monophosphate + PE(20:1(11Z)/24:1(15Z))
CDP-Choline + DG(20:1(11Z)/24:1(15Z)/0:0) => Cytidine monophosphate + Hydrogen Ion + PC(20:1(11Z)/24:1(15Z))
CDP-ethanolamine + DG(20:2(11Z,14Z)/14:0/0:0) => Cytidine monophosphate + PE(20:2(11Z,14Z)/14:0)
CDP-Choline + DG(20:2(11Z,14Z)/14:0/0:0) => Cytidine monophosphate + Hydrogen Ion + PC(20:2(11Z,14Z)/14:0)
CDP-ethanolamine + DG(20:2(11Z,14Z)/14:1(9Z)/0:0) => Cytidine monophosphate + PE(20:2(11Z,14Z)/14:1(9Z))
CDP-Choline + DG(20:2(11Z,14Z)/14:1(9Z)/0:0) => Cytidine monophosphate + Hydrogen Ion + PC(20:2(11Z,14Z)/14:1(9Z))
CDP-ethanolamine + DG(20:2(11Z,14Z)/15:0/0:0) => Cytidine monophosphate + PE(20:2(11Z,14Z)/15:0)
CDP-Choline + DG(20:2(11Z,14Z)/15:0/0:0) => Cytidine monophosphate + Hydrogen Ion + PC(20:2(11Z,14Z)/15:0)
CDP-ethanolamine + DG(20:2(11Z,14Z)/16:0/0:0) => Cytidine monophosphate + PE(20:2(11Z,14Z)/16:0)
CDP-Choline + DG(20:2(11Z,14Z)/16:0/0:0) => Cytidine monophosphate + Hydrogen Ion + PC(20:2(11Z,14Z)/16:0)
CDP-ethanolamine + DG(20:2(11Z,14Z)/16:1(9Z)/0:0) => Cytidine monophosphate + PE(20:2(11Z,14Z)/16:1(9Z))
CDP-Choline + DG(20:2(11Z,14Z)/16:1(9Z)/0:0) => Cytidine monophosphate + Hydrogen Ion + PC(20:2(11Z,14Z)/16:1(9Z))
CDP-ethanolamine + DG(20:2(11Z,14Z)/18:0/0:0) => Cytidine monophosphate + PE(20:2(11Z,14Z)/18:0)
CDP-Choline + DG(20:2(11Z,14Z)/18:0/0:0) => Cytidine monophosphate + Hydrogen Ion + PC(20:2(11Z,14Z)/18:0)
CDP-ethanolamine + DG(20:2(11Z,14Z)/18:1(11Z)/0:0) => Cytidine monophosphate + PE(20:2(11Z,14Z)/18:1(11Z))
CDP-Choline + DG(20:2(11Z,14Z)/18:1(11Z)/0:0) => Cytidine monophosphate + Hydrogen Ion + PC(20:2(11Z,14Z)/18:1(11Z))
CDP-ethanolamine + DG(20:2(11Z,14Z)/18:1(9Z)/0:0) => Cytidine monophosphate + PE(20:2(11Z,14Z)/18:1(9Z))
CDP-Choline + DG(20:2(11Z,14Z)/18:1(9Z)/0:0) => Cytidine monophosphate + Hydrogen Ion + PC(20:2(11Z,14Z)/18:1(9Z))
CDP-ethanolamine + DG(20:2(11Z,14Z)/18:2(9Z,12Z)/0:0) => Cytidine monophosphate + PE(20:2(11Z,14Z)/18:2(9Z,12Z))
CDP-Choline + DG(20:2(11Z,14Z)/18:2(9Z,12Z)/0:0) => Cytidine monophosphate + Hydrogen Ion + PC(20:2(11Z,14Z)/18:2(9Z,12Z))
CDP-ethanolamine + DG(20:2(11Z,14Z)/18:3(6Z,9Z,12Z)/0:0) => Cytidine monophosphate + PE(20:2(11Z,14Z)/18:3(6Z,9Z,12Z))
CDP-Choline + DG(20:2(11Z,14Z)/18:3(6Z,9Z,12Z)/0:0) => Cytidine monophosphate + Hydrogen Ion + PC(20:2(11Z,14Z)/18:3(6Z,9Z,12Z))
CDP-ethanolamine + DG(20:2(11Z,14Z)/18:3(9Z,12Z,15Z)/0:0) => Cytidine monophosphate + PE(20:2(11Z,14Z)/18:3(9Z,12Z,15Z))
CDP-Choline + DG(20:2(11Z,14Z)/18:3(9Z,12Z,15Z)/0:0) => Cytidine monophosphate + Hydrogen Ion + PC(20:2(11Z,14Z)/18:3(9Z,12Z,15Z))
CDP-ethanolamine + DG(20:2(11Z,14Z)/18:4(6Z,9Z,12Z,15Z)/0:0) => Cytidine monophosphate + PE(20:2(11Z,14Z)/18:4(6Z,9Z,12Z,15Z))
CDP-Choline + DG(20:2(11Z,14Z)/18:4(6Z,9Z,12Z,15Z)/0:0) => Cytidine monophosphate + Hydrogen Ion + PC(20:2(11Z,14Z)/18:4(6Z,9Z,12Z,15Z))
CDP-ethanolamine + DG(20:2(11Z,14Z)/20:0/0:0) => Cytidine monophosphate + PE(20:2(11Z,14Z)/20:0)
CDP-Choline + DG(20:2(11Z,14Z)/20:0/0:0) => Cytidine monophosphate + Hydrogen Ion + PC(20:2(11Z,14Z)/20:0)
CDP-ethanolamine + DG(20:2(11Z,14Z)/20:1(11Z)/0:0) => Cytidine monophosphate + PE(20:2(11Z,14Z)/20:1(11Z))
CDP-Choline + DG(20:2(11Z,14Z)/20:1(11Z)/0:0) => Cytidine monophosphate + Hydrogen Ion + PC(20:2(11Z,14Z)/20:1(11Z))
CDP-ethanolamine + DG(20:2(11Z,14Z)/20:2(11Z,14Z)/0:0) => Cytidine monophosphate + PE(20:2(11Z,14Z)/20:2(11Z,14Z))
CDP-Choline + DG(20:2(11Z,14Z)/20:2(11Z,14Z)/0:0) => Cytidine monophosphate + Hydrogen Ion + PC(20:2(11Z,14Z)/20:2(11Z,14Z))
CDP-ethanolamine + DG(20:2(11Z,14Z)/20:3(5Z,8Z,11Z)/0:0) => Cytidine monophosphate + PE(20:2(11Z,14Z)/20:3(5Z,8Z,11Z))
CDP-Choline + DG(20:2(11Z,14Z)/20:3(5Z,8Z,11Z)/0:0) => Cytidine monophosphate + Hydrogen Ion + PC(20:2(11Z,14Z)/20:3(5Z,8Z,11Z))
CDP-ethanolamine + DG(20:2(11Z,14Z)/20:3(8Z,11Z,14Z)/0:0) => Cytidine monophosphate + PE(20:2(11Z,14Z)/20:3(8Z,11Z,14Z))
CDP-Choline + DG(20:2(11Z,14Z)/20:3(8Z,11Z,14Z)/0:0) => Cytidine monophosphate + Hydrogen Ion + PC(20:2(11Z,14Z)/20:3(8Z,11Z,14Z))
CDP-ethanolamine + DG(20:2(11Z,14Z)/20:4(5Z,8Z,11Z,14Z)/0:0) => Cytidine monophosphate + PE(20:2(11Z,14Z)/20:4(5Z,8Z,11Z,14Z))
CDP-Choline + DG(20:2(11Z,14Z)/20:4(5Z,8Z,11Z,14Z)/0:0) => Cytidine monophosphate + Hydrogen Ion + PC(20:2(11Z,14Z)/20:4(5Z,8Z,11Z,14Z))
CDP-ethanolamine + DG(20:2(11Z,14Z)/20:4(8Z,11Z,14Z,17Z)/0:0) => Cytidine monophosphate + PE(20:2(11Z,14Z)/20:4(8Z,11Z,14Z,17Z))
CDP-Choline + DG(20:2(11Z,14Z)/20:4(8Z,11Z,14Z,17Z)/0:0) => Cytidine monophosphate + Hydrogen Ion + PC(20:2(11Z,14Z)/20:4(8Z,11Z,14Z,17Z))
CDP-ethanolamine + DG(20:2(11Z,14Z)/20:5(5Z,8Z,11Z,14Z,17Z)/0:0) => Cytidine monophosphate + PE(20:2(11Z,14Z)/20:5(5Z,8Z,11Z,14Z,17Z))